262_or_mb1_mdr_rdr_dp_mb2_lib_bz_fix (JorgeAEP/JorgeEspejel_MasterThesis): Heavy Metal Tolerance
Organism: an organism or community that the file does not name
5 reactions and 4 genes.
The model file names no subsystems; reactions are grouped by the subsystem or pathway that their identifiers have in BiGG, VMH, KEGG or MetaCyc, so a group may be only a fragment of its pathway.

reaction | equation | compartment | EC | gene rule | PMID
Cadmium  Cd2  transport out via proton antiport  cytosolexternal | Cadmium [cytosol] + H+ [periplasm] => Cadmium [extracellular space] + H+ [cytosol] | several | - | HEJEAJ_01636 and HEJEAJ_03428 | -
Cadmium  Cd2  transport out via proton antiport  periplasmexternal | Cadmium [periplasm] + H+ [periplasm] => Cadmium [extracellular space] + H+ [cytosol] | several | - | HEJEAJ_01636 and HEJEAJ_03428 | -
Copper  Cu2  transport out via proton antiport  periplasm | Copper [cytosol] + H+ [periplasm] + Potassium [periplasm] => Copper [periplasm] + H+ [cytosol] + Potassium [cytosol] | several | - | HEJEAJ_00780 | -
Zinc  Zn2  transport out via proton antiport  cytosolexternal | H+ [periplasm] + Zinc [cytosol] => H+ [cytosol] + Zinc [extracellular space] | several | - | (HEJEAJ_01636 and HEJEAJ_01637) or (HEJEAJ_01636 and HEJEAJ_03428) | -
Zinc  Zn2  transport out via proton antiport  periplasmexternal | H+ [periplasm] + Zinc [periplasm] => H+ [cytosol] + Zinc [extracellular space] | several | - | (HEJEAJ_01636 and HEJEAJ_01637) or (HEJEAJ_01636 and HEJEAJ_03428) | -

Genes: HEJEAJ_01636, HEJEAJ_03428, HEJEAJ_00780, HEJEAJ_01637